Alanine, aspartate and glutamate metabolism in Veillonella parvula (metagenomic species pangenome msp_0313)
Subsystem of Gut microbiome atlas model msp_0313, a genome-scale metabolic model of Veillonella parvula (metagenomic species pangenome msp_0313). It holds 16 reactions.
The model file names no subsystems; reactions are grouped by the subsystem or pathway that their identifiers have in BiGG, VMH, KEGG or MetaCyc, so a group may be only a fragment of its pathway.

- H2O + 2-Oxoglutaramate → NH3 + 2-Oxoglutarate in the cytosol. 2-Oxoglutaramate amidohydrolase (EC 3.5.1.3), no gene assigned.
- NADPH + 2-Oxoglutarate + L-Glutamine + H+ → NADP + 2 L-Glutamate in the cytosol. L-Glutamate:NADP+ oxidoreductase (transaminating) (EC 1.4.1.13), no gene assigned.
- ATP + NH3 + L-Glutamate → ADP + Phosphate + L-Glutamine + H+ in the cytosol. L-Glutamate:ammonia ligase (ADP-forming) (EC 6.3.1.2), no gene assigned.
- H2O + L-Glutamine → NH3 + L-Glutamate in the cytosol. L-Glutamine amidohydrolase (EC 3.5.1.2, 3.5.1.38, 6.3.5.5), no gene assigned.
- 2-Oxoglutarate + L-Aspartate ⇌ L-Glutamate + Oxaloacetate in the cytosol. L-Aspartate:2-oxoglutarate aminotransferase (EC 2.6.1.1), no gene assigned.
- 2-Oxoglutarate + GABA ⇌ L-Glutamate + 4-Oxobutanoate in the cytosol. 4-Aminobutanoate:2-oxoglutarate aminotransferase (EC 2.6.1.19), no gene assigned.
- H2O + ATP + L-Aspartate + L-Glutamine → PPi + AMP + L-Glutamate + L-Asparagine in the cytosol. L-aspartate:L-glutamine amido-ligase (AMP-forming) (EC 6.3.5.4), no gene assigned.
- H2O + L-Asparagine → NH3 + L-Aspartate in the cytosol. L-Asparagine amidohydrolase (EC 3.5.1.1, 3.5.1.38), no gene assigned.
- L-Aspartate → NH3 + Fumarate in the cytosol. L-Aspartate ammonia-lyase (EC 3.5.1.38, 4.3.1.1), no gene assigned.
- L-Aspartate ⇌ D-Aspartate in the cytosol. L-Aspartate racemase (EC 5.1.1.13), no gene assigned.
- ATP + L-Aspartate + Citrulline ⇌ PPi + AMP + L-Argininosuccinate in the cytosol. L-Citrulline:L-aspartate ligase (AMP-forming) (EC 6.3.4.5), no gene assigned.
- L-Argininosuccinate → L-Arginine + Fumarate in the cytosol. N-(L-Argininosuccinate) arginie-lyase (EC 4.3.2.1), no gene assigned.
- L-Glutamine + D-fructose-6-phosphate → L-Glutamate + D-Glucosamine phosphate in the cytosol. L-Glutamine:D-fructose-6-phosphate aminotransferase (hexose (EC 2.6.1.16), no gene assigned.
- NADH + NH3 + 2-Oxoglutarate + H+ → H2O + NAD + L-Glutamate in the cytosol. L-Glutamate:NAD+ oxidoreductase (deaminating) (EC 1.4.1.2, 1.4.1.3, 1.4.1.4), no gene assigned.
- NADPH + NH3 + 2-Oxoglutarate + H+ → H2O + NADP + L-Glutamate in the cytosol. L-Glutamate:NADP+ oxidoreductase (deaminating) (EC 1.4.1.3, 1.4.1.4), no gene assigned.
- H2O + 2-Oxosuccinamate → NH3 + Oxaloacetate in the cytosol. 2-Oxosuccinamate amidohydrolase (EC 3.5.1.3), no gene assigned.